(S)-lactate fermentation to propanoate, acetate and hydrogen in Phytophthora infestans
Subsystem of 16bestgem Phytophthora infestans, a genome-scale metabolic model of Phytophthora infestans. It holds 8 reactions and 32 genes.

reaction | equation | compartment | EC | gene rule | PMID
ACETATEKIN-RXN: ATP:acetate phosphotransferase | ATP + acetate <-> ADP + acetyl phosphate | cytosol | - | PITG_18248T0 | -
PHOSACETYLTRANS-RXN: Acetyl-CoA:orthophosphate acetyltransferase | phosphate + acetyl-CoA <-> acetyl phosphate + CoA | cytosol | - | (PITG_19183T0) or (PITG_07574T0) | -
FUMHYDR-RXN: (S)-Malate hydro-lyase | (S)-malate <-> fumarate + H2O | cytosol | - | (PITG_06604T0) or (PITG_00117T0) or (PITG_19351T0) | -
R601-RXN: FRD | a menaquinol + fumarate <-> a menaquinone + succinate | cytosol | - | (PITG_19547T0 and PITG_19550T0) or (PITG_16480T0) or (PITG_18354T0) or (PITG_10951T0 and PITG_17237T0) or (PITG_12905T0) or (PITG_11138T0) | -
MALATE-DEH-RXN: (S)-malate:NAD+ oxidoreductase | (S)-malate + NAD+ <-> oxaloacetate + NADH + H+ | cytosol | - | (PITG_13614T0) or (PITG_15476T0) or (PITG_11088T0) or (PITG_03916T0) or (PITG_21153T0) | -
METHYLMALONYL-COA-MUT-RXN: (R)-2-Methyl-3-oxopropanoyl-CoA CoA-carbonylmutase | (R)-methylmalonyl-CoA <-> succinyl-CoA | cytosol | - | (PITG_06421T0) or (PITG_07399T0) or (PITG_15053T0) or (PITG_12346T0) or (PITG_04940T0) or (PITG_11912T0) or (PITG_04527T0) or (PITG_11812T0) or (PITG_01808T0) or (PITG_01807T0) | -
PYRUVATE-CARBOXYLASE-RXN: Pyruvate:carbon-dioxide ligase (ADP-forming) | pyruvate + hydrogencarbonate + ATP -> H+ + oxaloacetate + ADP + phosphate | cytosol | - | (PITG_06449T0) or (PITG_06449T0 and PITG_06448T0) | -
RXN-19738: (S)-2-Methyl-3-oxopropanoyl-CoA carboxy-lyase | (S)-methylmalonyl-CoA [cytosol] + H+ [extracellular] + Na+ [cytosol] -> CO2 [cytosol] + propanoyl-CoA [cytosol] + Na+ [extracellular] | several | - | PITG_03865T0 | -